Protein export - Lactococcus lactis subsp. lactis KF147
KEGG pathway llk03060
Organism: Lactococcus lactis subsp. lactis KF147 (Prokaryotes > Bacteria > Bacilli > Lactococcus)
Derived from the reference map by orthology, which does not show that the pathway is active here.
Class: Genetic Information Processing > Folding, sorting and degradation

Genes:
  secY (LLKF_2327): Protein translocase subunit SecY [K03076]
  secE (LLKF_2354): Protein translocase, subunit SecE [K03073]
  secG (LLKF_0970): Protein translocase, subunit SecG [K03075]
  yajC (LLKF_2381): Protein translocase subunit YajC [K03210]
  yfgG (LLKF_0548): Membrane protein, OxaA/YidC family [K03217]
  yidC (LLKF_0113): Preprotein translocase subunit YidC [K03217]
  secA (LLKF_0082): Protein translocase subunit SecA [K03070; EC 7.4.2.8]
  ffh (LLKF_1768): Signal recognition particle, subunit Ffh [K03106; EC 3.6.5.4]
  ftsY (LLKF_0831): Signal recognition particle docking protein FtsY [K03110]
  sipL (LLKF_2525): Signal peptidase I [K03100; EC 3.4.21.89]
  lspA (LLKF_1019): Lipoprotein signal peptidase II [K03101; EC 3.4.23.36]
